SRR22360830_bin.16 (ParkinsonLab/Chicken_microbiome): pyrimidine ribonucleosides salvage II
Organism: an organism or community that the file does not name
5 reactions and 1 gene.

1. Cytidine aminohydrolase (rxn01368_c0), EC 3.5.4.5, 3.5.4.14
   H2O + H+ + Cytidine -> NH3 + Uridine  (cytosol)
   KEGG R01878; MetaNetX MNXR97039

2. Uridine ribohydrolase (rxn00797_c0), EC 3.2.2.3
   H2O + Uridine <-> Uracil + D-Ribose  (cytosol)
   Genes: k141_27271_9077_7446
   KEGG R01080; MetaNetX MNXR105161

3. Uridine ribohydrolase (rxn15118_c0), EC 3.2.2.3
   H2O + Uridine <-> Uracil + beta-D-Ribofuranose  (cytosol)
   Genes: k141_27271_9077_7446

4. Deoxycytidine aminohydrolase (rxn01800_c0), EC 3.5.4.5, 3.5.4.14
   H2O + H+ + Deoxycytidine -> NH3 + Deoxyuridine  (cytosol)
   KEGG R02485; MetaNetX MNXR97207

5. 5'-deoxy-5-fluorocytidine aminohydrolase (rxn11749_c0), EC 3.5.4.5, 3.5.4.14
   H2O + H+ + 5'-Deoxy-5-fluorocytidine -> NH3 + Doxifluridine  (cytosol)
   KEGG R08221; MetaNetX MNXR111785